# Taurine and hypotaurine metabolism - Dolichospermum sp. UKL201
KEGG pathway doz00430
Organism: Dolichospermum sp. UKL201 (Prokaryotes > Bacteria > Cyanobacteriota > Dolichospermum)
The steps and any description are KEGG's general ones. This genome's genes are matched to them by orthology.
Only part of this genome's gene assignments is listed here.
Class: Metabolism > Metabolism of other amino acids

Reactions:
  L-Alanine <=> Pyruvate. L-Alanine + NAD+ + H2O <=> Pyruvate + Ammonia + NADH + H+ (R00396, EC 1.4.1.1). Catalysed by alanine dehydrogenase: ald (HEP80_13530).
